Pathway: Carbon fixation in photosynthetic organisms - Helicobacter pylori v225d
KEGG pathway hpv00710
Organism: Helicobacter pylori v225d (Prokaryotes > Bacteria > Campylobacterota > Helicobacter)
The steps and any description are KEGG's general ones. This genome's genes are matched to them by orthology.
Only part of this genome's gene assignments is listed here.
Class: Metabolism > Energy metabolism

## Reductive pentose phosphate cycle (Calvin cycle) (module M00165, partly present)
1. CO2 + D-Ribulose 1,5-bisphosphate => 3-Phospho-D-glycerate. Reaction R00024.
2. 3-Phospho-D-glycerate => 3-Phospho-D-glyceroyl phosphate. ATP + 3-Phospho-D-glycerate <=> ADP + 3-Phospho-D-glyceroyl phosphate (R01512, EC 2.7.2.3). Catalysed by phosphoglycerate kinase: HPV225_1383.
3. 3-Phospho-D-glyceroyl phosphate => D-Glyceraldehyde 3-phosphate. D-Glyceraldehyde 3-phosphate + Orthophosphate + NAD+ <=> 3-Phospho-D-glyceroyl phosphate + NADH + H+ (R01061, EC 1.2.1.12). Catalysed by glyceraldehyde 3-phosphate dehydrogenase (phosphorylating): gap (HPV225_0941), gap (HPV225_1384).
4. D-Glyceraldehyde 3-phosphate <=> Glycerone phosphate (R01015, EC 5.3.1.1). Catalysed by triosephosphate isomerase (TIM): HPV225_0208.
5. D-Glyceraldehyde 3-phosphate + Glycerone phosphate => D-Fructose 1,6-bisphosphate. D-Fructose 1,6-bisphosphate <=> Glycerone phosphate + D-Glyceraldehyde 3-phosphate (R01068, EC 4.1.2.13). Catalysed by fructose-bisphosphate aldolase, class II: fba (HPV225_0192).
6. D-Fructose 1,6-bisphosphate => D-Fructose 6-phosphate. D-Fructose 1,6-bisphosphate + H2O <=> D-Fructose 6-phosphate + Orthophosphate (R00762, EC 3.1.3.11). Catalysed by fructose-1,6-bisphosphatase I: HPV225_1474.
7. D-Fructose 6-phosphate + D-Glyceraldehyde 3-phosphate <=> D-Erythrose 4-phosphate + D-Xylulose 5-phosphate (R01067, EC 2.2.1.1). Catalysed by transketolase: tkt (HPV225_0379).
8. D-Erythrose 4-phosphate + Glycerone phosphate => Sedoheptulose 1,7-bisphosphate. Sedoheptulose 1,7-bisphosphate <=> Glycerone phosphate + D-Erythrose 4-phosphate (R01829, EC 4.1.2.13). Catalysed by fructose-bisphosphate aldolase, class II: fba.
9. From the product of step 7: D-Erythrose 4-phosphate + D-Fructose 6-phosphate => Sedoheptulose 7-phosphate + D-Glyceraldehyde 3-phosphate. Sedoheptulose 7-phosphate + D-Glyceraldehyde 3-phosphate <=> D-Erythrose 4-phosphate + D-Fructose 6-phosphate (R08575, EC 2.2.1.2). Catalysed by transaldolase: tal (HPV225_1520).
10. From the product of step 8: Sedoheptulose 1,7-bisphosphate => Sedoheptulose 7-phosphate. Reaction R01845.
11. Sedoheptulose 7-phosphate + D-Glyceraldehyde 3-phosphate <=> D-Ribose 5-phosphate + D-Xylulose 5-phosphate (R01641, EC 2.2.1.1). Catalysed by transketolase: tkt.
12. D-Ribose 5-phosphate <=> D-Ribulose 5-phosphate (R01056, EC 5.3.1.6). Catalysed by ribose 5-phosphate isomerase B: rpiB (HPV225_0580).
13. From the product of step 11: D-Xylulose 5-phosphate => D-Ribulose 5-phosphate. D-Ribulose 5-phosphate <=> D-Xylulose 5-phosphate (R01529, EC 5.1.3.1). Catalysed by ribulose-phosphate 3-epimerase: rpe (HPV225_1473).
14. D-Ribulose 5-phosphate => D-Ribulose 1,5-bisphosphate. Reaction R01523.
